One subsystem of ijo1366_netrxn_irreversible2 (dmccloskey/SBaaS), a genome-scale metabolic model of Escherichia coli str. K-12 substr. MG1655: 3 reactions and 2 genes.

1. cardiolipin synthase (periplasmic, n-C16:0)
   2 Phosphatidylglycerol (dihexadecanoyl, n-C16:0) → cardiolipin (tetrahexadecanoyl, n-C16:0) + Glycerol  (periplasm)
   Genes: clsB [b0789] or clsA [b1249]

2. cardiolipin synthase (periplasmic, n-C16:1)
   2 Phosphatidylglycerol (dihexadec-9-enoyl, n-C16:1) → cardiolipin (tetrahexadec-9-enoyl, n-C16:1) + Glycerol  (periplasm)
   Genes: clsA [b1249] or clsB [b0789]

3. cardiolipin synthase (periplasmic, n-C18:1)
   2 Phosphatidylglycerol (dioctadec-11-enoyl, n-C18:1) → cardiolipin (tetraoctadec-11-enoyl, n-C18:1) + Glycerol  (periplasm)
   Genes: clsB [b0789] or clsA [b1249]

Subsystem: Glycerophospholipid Metabolism